ELEG2014-04.16 (LewisLabUCSD/celegans_reconciliation): Phosphatidylinositol phosphate metabolism
Organism: an organism or community that the file does not name
19 reactions and 14 genes.

reaction | equation | compartment | EC | gene rule | PMID
phosphatidylinositol N-acetylglucosaminyltransferase | an L-1-phosphatidyl-inositol + UDP-N-acetyl-D-glucosamine → a 6-(N-acetyl-D-glucosaminyl)-1-phosphatidyl-1D-myo-inositol + UDP + H+ | nucleus | 2.4.1.198 | T20D3.8 | -
phosphatidylinositol N-acetylglucosaminyltransferase | an L-1-phosphatidyl-inositol + UDP-N-acetyl-D-glucosamine → a 6-(N-acetyl-D-glucosaminyl)-1-phosphatidyl-1D-myo-inositol + UDP + H+ | mitochondrion | 2.4.1.198 | (D2085.6) or (F01G4.5) | -
phosphatidylinositol N-acetylglucosaminyltransferase | an L-1-phosphatidyl-inositol + UDP-N-acetyl-D-glucosamine → a 6-(N-acetyl-D-glucosaminyl)-1-phosphatidyl-1D-myo-inositol + UDP + H+ | cytosol | 2.4.1.198 | (D2085.6) or (F01G4.5) or (T20D3.8) | -
N-acetylglucosaminylphosphatidylinositol deacetylase | a 6-(N-acetyl-D-glucosaminyl)-1-phosphatidyl-1D-myo-inositol + H2O → H+ + acetate + 6-(-alpha-D-glucosaminyl)-1-phosphatidyl-1D-myo-inositol | cytosol | 3.5.1.89 | Y52B11C.1 | -
RXN909_58_c | 6-(-alpha-D-glucosaminyl)-1-phosphatidyl-1D-myo-inositol + palmitoyl-CoA → CoA + glucosaminyl-acylphosphatidylinositol | cytosol | 2.3.-.- | - | -
RXN909_67_c | glucosaminyl-acylphosphatidylinositol + a dolichyl -beta-D-mannosyl phosphate → mgacpail + a dolichyl phosphate + H+ | cytosol | - | B0491.1 | -
RXN909_78_c | mgacpail + an L-1-phosphatidyl-ethanolamine → a 1,2-diacylglycerol + emgacpail | cytosol | - | Y54E10BR.1 | -
RXN909_154_c | a 1,2-diacylglycerol + gpi → em2emgacpail + an L-1-phosphatidyl-ethanolamine | cytosol | - | - | -
RXN909_150_c | em2emgacpail + a dolichyl -beta-D-mannosyl phosphate → a dolichyl phosphate + H+ + mem2emgacpail | cytosol | - | - | -
M4CET3_c | m3emgacpail + an L-1-phosphatidyl-ethanolamine → a 1,2-diacylglycerol + mem2emgacpail | cytosol | 2.7.8.1 | C27A12.9 | -
H3ET_c | an L-1-phosphatidyl-ethanolamine + m2gacpail → a 1,2-diacylglycerol + memgacpail | cytosol | - | Y54E10BR.1 | -
RXN909_80_c | memgacpail + a dolichyl -beta-D-mannosyl phosphate → a dolichyl phosphate + H+ + m2emgacpail | cytosol | - | - | -
RXN909_113_c | m2emgacpail + an L-1-phosphatidyl-ethanolamine → a 1,2-diacylglycerol + em2emgacpail | cytosol | 2.7.8.1 | C27A12.9 | -
H4ET3_c | an L-1-phosphatidyl-ethanolamine + m3gacpail → a 1,2-diacylglycerol + em3gacpail | cytosol | 2.7.8.1 | (C27A12.9) or (Y54E10BR.1) | -
RXN909_79_c | emgacpail + a dolichyl -beta-D-mannosyl phosphate → H+ + a dolichyl phosphate + memgacpail | cytosol | - | T09B4.1 | -
RXN909_323_c | mgacpail + a dolichyl -beta-D-mannosyl phosphate → H+ + a dolichyl phosphate + m2gacpail | cytosol | - | T09B4.1 | -
RXN909_266_c | gpail + palmitoyl-CoA → CoA + glucosaminyl-acylphosphatidylinositol | cytosol | - | Y110A2AL.12 | -
RXN909_151_c | gpi + glycophosphatidylinositol (GPI)-anchored protein precursor → Glycophosphatidylinositol (GPI) signal sequence (C-terminal peptide) + gpi_prot | cytosol | - | (F17C11.7) or (T14G10.7) or (F33D11.9) or (T22C1.3) or (T05E11.6) | -
RXN909_155_c | Glycophosphatidylinositol (GPI) signal sequence (C-terminal peptide) + M LPAREN em RPAREN 3gacpail prot hs r → glycophosphatidylinositol (GPI)-anchored protein precursor + Mannosyl-3-(phosphoethanolaminyl-mannosyl)-glucosaminyl-acylphosphatidylinositol (M4A) | cytosol | - | (F17C11.7) or (T05E11.6) or (F33D11.9) or (T14G10.7) or (T22C1.3) | -